Purine synthesis in Bacillus subtilis subsp subtilis str SMY
Subsystem of AGORA2 Bacillus subtilis subsp subtilis str SMY, a genome-scale metabolic model of Bacillus subtilis subsp subtilis str SMY, version 2.01. It holds 12 reactions and 12 genes.

1. adenylsuccinate lyase, EC 4.3.2.2
   N6-(1,2-Dicarboxyethyl)-AMP <-> AMP + Fumarate  (cytosol)
   Genes: SMY_RS03720

2. adenylosuccinate lyase, EC 4.3.2.2
   (S)-2-[5-Amino-1-(5-phospho-D-ribosyl)imidazole-4-carboxamido]succinate <-> 5-Amino-1-(5-Phospho-D-ribosyl)imidazole-4-carboxamide + Fumarate  (cytosol)
   Genes: SMY_RS03720

3. Phosphoribosylaminoimidazolecarboxamide Formyltransferase, EC 2.1.2.3
   10-Formyltetrahydrofolate + 5-Amino-1-(5-Phospho-D-ribosyl)imidazole-4-carboxamide <-> 5-Formamido-1-(5-phospho-D-ribosyl)imidazole-4-carboxamide + 5,6,7,8-Tetrahydrofolate  (cytosol)
   Genes: 535024.3.3909_12.peg

4. IMP Cyclohydrolase, EC 2.1.2.3, 3.5.4.10
   Water + IMP <-> 5-Formamido-1-(5-phospho-D-ribosyl)imidazole-4-carboxamide  (cytosol)
   Genes: 535024.3.3909_12.peg

5. Glutamine Phosphoribosyldiphosphate Amidotransferase, EC 2.4.2.14
   L-glutamine + Water + 5-Phospho-alpha-D-ribose 1-diphosphate -> L-glutamate + Diphosphate + 5-Phospho-beta-D-ribosylamine  (cytosol)
   Genes: 535024.3.3906.peg

6. phosphoribosylglycinamide synthetase, EC 6.3.4.13
   ATP + Glycine + 5-Phospho-beta-D-ribosylamine -> ADP + N1-(5-Phospho-D-ribosyl)glycinamide + proton + hydrogenphosphate  (cytosol)
   Genes: 535024.3.3910.peg

7. phosphoribosylglycinamide formyltransferase, irreversible, EC 2.1.2.2
   10-Formyltetrahydrofolate + N1-(5-Phospho-D-ribosyl)glycinamide -> N2-Formyl-N1-(5-phospho-D-ribosyl)glycinamide + proton + 5,6,7,8-Tetrahydrofolate  (cytosol)
   Genes: 535024.3.3908_3.peg

8. Phosphoribosylformylglycinamidine Synthase, EC 6.3.5.3
   ATP + N2-Formyl-N1-(5-phospho-D-ribosyl)glycinamide + L-glutamine + Water -> ADP + 2-(Formamido)-N1-(5-phospho-D-ribosyl)acetamidine + L-glutamate + proton + hydrogenphosphate  (cytosol)
   Genes: 535024.3.3903_7.peg or 535024.3.3904_6.peg or 535024.3.3905_5.peg

9. phosphoribosylaminoimidazole synthase, EC 6.3.3.1
   ATP + 2-(Formamido)-N1-(5-phospho-D-ribosyl)acetamidine -> ADP + 5-amino-1-(5-phospho-D-ribosyl)imidazole + 2 proton + hydrogenphosphate  (cytosol)
   Genes: 535024.3.3907_8.peg

10. Phosphoribosylaminoimidazole carboxylase, EC 4.1.1.21
   5-amino-1-(5-phospho-D-ribosyl)imidazole + ATP + Bicarbonate -> 5-amino-1-(5-phospho-D-ribosyl)imidazole-4-carboxylate + ADP + proton + hydrogenphosphate  (cytosol)
   Genes: 535024.3.3900_9.peg

11. phosphoribosylaminoimidazolesuccinocarboxamide synthase, EC 6.3.2.6
   5-amino-1-(5-phospho-D-ribosyl)imidazole-4-carboxylate + L-aspartate + ATP -> (S)-2-[5-Amino-1-(5-phospho-D-ribosyl)imidazole-4-carboxamido]succinate + ADP + proton + hydrogenphosphate  (cytosol)
   Genes: 535024.3.3902_10.peg

12. GAR transformylase-T, EC 2.1.2.-
   ATP + Formate + N1-(5-Phospho-D-ribosyl)glycinamide -> ADP + N2-Formyl-N1-(5-phospho-D-ribosyl)glycinamide + proton + hydrogenphosphate  (cytosol)
   Genes: SMY_RS01380